asn_ana (SBRG/MetPath): Nucleotide Salvage Pathway
Organism: Escherichia coli str. K-12 substr. MG1655
140 reactions and 78 genes.

1. 2',3'-cyclic-nucleotide phosphodiesterase (UMP) (periplasm), EC 3.1.4.16
   2',3'-Cyclic UMP + H2O → 3'-UMP + H+  (periplasm)
   Genes: cpdB

2. 3'-nucleotidase (UMP) (periplasm), EC 3.1.3.6
   3'-UMP + H2O → Phosphate + Uridine  (periplasm)
   Genes: cpdB

3. 2',3'-cyclic-nucleotide phosphodiesterase (CMP) (periplasm), EC 3.1.4.16
   2',3'-Cyclic CMP + H2O → 3'-cmp + H+  (periplasm)
   Genes: cpdB

4. 3'-nucleotidase (CMP) (periplasm), EC 3.1.3.6
   3'-cmp + H2O → Cytidine + Phosphate  (periplasm)
   Genes: cpdB

5. 2',3'-cyclic-nucleotide phosphodiesterase (AMP) (periplasm), EC 3.1.4.16
   2',3'-Cyclic AMP + H2O → 3'-AMP + H+  (periplasm)
   Genes: cpdB

6. 3'-nucleotidase (AMP) (periplasm), EC 3.1.3.6
   3'-AMP + H2O → Adenosine + Phosphate  (periplasm)
   Genes: cpdB

7. 2',3'-cyclic-nucleotide phosphodiesterase (GMP) (periplasm), EC 3.1.4.16
   2',3'-Cyclic GMP + H2O → 3'-GMP + H+  (periplasm)
   Genes: cpdB

8. 3'-nucleotidase (GMP) (periplasm), EC 3.1.3.6
   3'-GMP + H2O → Guanosine + Phosphate  (periplasm)
   Genes: cpdB

9. Adenylate kinase, EC 2.7.4.3
   AMP + ATP ⇌ 2 ADP  (cytosol)
   Genes: adk

10. Adentylate kinase (GTP), EC 2.7.4.10, 2.7.4.4
   AMP + GTP ⇌ ADP + GDP  (cytosol)
   Genes: adk

11. Adenylate cyclase, EC 4.6.1.1
   ATP → CAMP + Diphosphate  (cytosol)
   Genes: cyaA

12. 3',5'-cyclic-nucleotide phosphodiesterase, EC 3.1.4.17, 3.1.4.53
   CAMP + H2O → AMP + H+  (cytosol)
   Genes: dosP

13. ADPribose diphosphatase, EC 3.6.1.13
   ADPribose + H2O → AMP + 2 H+ + Alpha-D-Ribose 5-phosphate  (cytosol)
   Genes: nudE or nudF

14. AMP nucleosidase, EC 3.2.2.4
   AMP + H2O → Adenine + Alpha-D-Ribose 5-phosphate  (cytosol)
   Genes: amn

15. Adenine deaminase, EC 3.5.4.2
   Adenine + H+ + H2O → Hypoxanthine + Ammonium  (cytosol)
   Genes: adeD

16. Hypoxanthine dehydrogenase, EC 1.17.1.4
   H2O + Hypoxanthine + NAD+ → H+ + NADH + Xanthine  (cytosol)
   Genes: xdhA and xdhB and xdhC

17. Purine-nucleoside phosphorylase (Xanthosine), EC 2.4.2.-, 2.4.2.1
   Phosphate + Xanthosine ⇌ Alpha-D-Ribose 1-phosphate + Xanthine  (cytosol)
   Genes: xapA

18. Purine-nucleoside phosphorylase (Adenosine), EC 2.4.2.1
   Adenosine + Phosphate ⇌ Adenine + Alpha-D-Ribose 1-phosphate  (cytosol)
   Genes: deoD

19. Adenine phosphoribosyltransferase, EC 2.4.2.7, 2.4.2.8
   Adenine + 5-Phospho-alpha-D-ribose 1-diphosphate → AMP + Diphosphate  (cytosol)
   Genes: apt

20. Purine-nucleoside phosphorylase (Deoxyadenosine), EC 2.4.2.1
   Deoxyadenosine + Phosphate ⇌ 2-Deoxy-D-ribose 1-phosphate + Adenine  (cytosol)
   Genes: deoD

21. Deoxyuridine phosphorylase, EC 2.4.2.1, 2.4.2.2, 2.4.2.3
   Deoxyuridine + Phosphate ⇌ 2-Deoxy-D-ribose 1-phosphate + Uracil  (cytosol)
   Genes: deoA or deoD

22. Purine-nucleoside phosphorylase (Deoxyguanosine), EC 2.4.2.1, 2.4.2.4
   Deoxyguanosine + Phosphate ⇌ 2-Deoxy-D-ribose 1-phosphate + Guanine  (cytosol)
   Genes: xapA or deoD

23. Purine-nucleoside phosphorylase (Deoxyinosine), EC 2.4.2.1, 2.4.2.4
   Deoxyinosine + Phosphate ⇌ 2-Deoxy-D-ribose 1-phosphate + Hypoxanthine  (cytosol)
   Genes: xapA or deoD

24. Thymidine phosphorylase, EC 2.4.2.2, 2.4.2.4
   Phosphate + Thymidine ⇌ 2-Deoxy-D-ribose 1-phosphate + Thymine  (cytosol)
   Genes: deoA

25. Hypoxanthine phosphoribosyltransferase (Hypoxanthine), EC 2.4.2.8
   Hypoxanthine + 5-Phospho-alpha-D-ribose 1-diphosphate → IMP + Diphosphate  (cytosol)
   Genes: gpt or hpt

26. 5'-nucleotidase (IMP), EC 3.1.3.5, 3.1.3.99
   H2O + IMP → Inosine + Phosphate  (cytosol)
   Genes: umpG

27. Inosine hydrolase, EC 3.2.2.1, 3.2.2.2, 3.2.2.8
   H2O + Inosine → Hypoxanthine + D-Ribose  (cytosol)
   Genes: rihC

28. Purine-nucleoside phosphorylase (Inosine), EC 2.4.2.1, 2.4.2.15
   Inosine + Phosphate ⇌ Hypoxanthine + Alpha-D-Ribose 1-phosphate  (cytosol)
   Genes: xapA or deoD

29. Purine-nucleoside phosphorylase (Guanosine), EC 2.4.2.1, 2.4.2.15
   Guanosine + Phosphate ⇌ Guanine + Alpha-D-Ribose 1-phosphate  (cytosol)
   Genes: xapA or deoD

30. Guanine deaminase, EC 3.5.4.3
   Guanine + H+ + H2O → Ammonium + Xanthine  (cytosol)
   Genes: guaD

31. Xanthine dehydrogenase, EC 1.17.1.4
   H2O + NAD+ + Xanthine → H+ + NADH + Urate  (cytosol)
   Genes: xdhA and xdhB and xdhC

32. Xanthine phosphoribosyltransferase, EC 2.4.2.22, 2.4.2.8
   5-Phospho-alpha-D-ribose 1-diphosphate + Xanthine → Diphosphate + Xanthosine 5'-phosphate  (cytosol)
   Genes: gpt

33. 5'-nucleotidase (XMP), EC 3.1.3.5
   H2O + Xanthosine 5'-phosphate → Phosphate + Xanthosine  (cytosol)
   Genes: umpG

34. Xanthosine hydrolase, EC 3.2.2.1
   H2O + Xanthosine → D-Ribose + Xanthine  (cytosol)
   Genes: rihC

35. Guanine phosphoribosyltransferase, EC 2.4.2.22, 2.4.2.7, 2.4.2.8
   Guanine + 5-Phospho-alpha-D-ribose 1-diphosphate → GMP + Diphosphate  (cytosol)
   Genes: gpt or hpt

36. Guanylate kinase (GMP:ATP), EC 2.7.4.8
   ATP + GMP ⇌ ADP + GDP  (cytosol)
   Genes: gmk

37. 5'-nucleotidase (GMP), EC 3.1.3.5
   GMP + H2O → Guanosine + Phosphate  (cytosol)
   Genes: umpG

38. Guanosine kinase, EC 2.7.1.73
   ATP + Guanosine → ADP + GMP + H+  (cytosol)
   Genes: gsk

39. Pyrimidine-nucleoside phosphorylase (uracil), EC 2.4.2.2, 2.4.2.3
   Phosphate + Uridine ⇌ Alpha-D-Ribose 1-phosphate + Uracil  (cytosol)
   Genes: udp

40. Dihydrouracil dehydrogenase (NAD), EC 1.3.1.1
   5,6-dihydrouracil + NAD+ ⇌ H+ + NADH + Uracil  (cytosol)
   Genes: preA and preT

41. Pyrimidine oxygenase
   H+ + NADH + O2 + Uracil → NAD+ + Ureidoacrylate peracid  (cytosol)
   Genes: rutA and rutF

42. Peroxyureidoacrylate hydrolase, EC 3.5.1.110
   H2O + Ureidoacrylate peracid → Carbamate + H+ + Peroxyaminoacrylate  (cytosol)
   Genes: rutB

43. Carbamate deaminase, EC 3.5.1.110, 4.2.1.104
   Carbamate + 2 H+ → CO2 + Ammonium  (cytosol)
   Genes: none (spontaneous)

44. Peroxyaminoacrylate reductase
   NADH + Peroxyaminoacrylate → 3-Aminoacrylate + H2O + NAD+  (cytosol)
   Genes: rutC

45. 3-aminoacrylate hydrolase, EC 3.5.1.-
   3-Aminoacrylate + H+ + H2O → Malonate semialdehyde + Ammonium  (cytosol)
   Genes: rutD

46. Malonic semialdehyde reductase, EC 1.1.1.-, 1.1.1.298
   H+ + Malonate semialdehyde + NADPH → 3-Hydroxypropanoate + NADP+  (cytosol)
   Genes: rutE or ydfG

47. Uracil phosphoribosyltransferase, EC 2.4.2.9
   5-Phospho-alpha-D-ribose 1-diphosphate + Uracil → Diphosphate + UMP  (cytosol)
   Genes: upp

48. 5'-nucleotidase (UMP), EC 3.1.3.5
   H2O + UMP → Phosphate + Uridine  (cytosol)
   Genes: umpG or yjjG

49. Uridine kinase (GTP:Uridine), EC 2.7.1.48
   GTP + Uridine → GDP + H+ + UMP  (cytosol)
   Genes: udk

50. UMP kinase, EC 2.7.4.14, 2.7.4.22, 2.7.4.4
   ATP + UMP ⇌ ADP + UDP  (cytosol)
   Genes: cmk or pyrH

51. Insosine kinase, EC 2.7.1.73
   ATP + Inosine → ADP + H+ + IMP  (cytosol)
   Genes: gsk

52. Ap4A synthetase, EC 2.7.7
   2 ATP + H+ → P1,P4-Bis(5'-adenosyl) tetraphosphate + Diphosphate  (cytosol)
   Genes: lysU

53. Ap4A hydrolase, EC 3.6.1.41
   P1,P4-Bis(5'-adenosyl) tetraphosphate + H2O → 2 ADP + 2 H+  (cytosol)
   Genes: apaH

54. Ap5A hydrolase, EC 3.6.1.61
   P1,P5-Bis(5'-adenosyl) pentaphosphate + H2O → ADP + ATP + 2 H+  (cytosol)
   Genes: apaH

55. ATP amine hydrolysis (spontaneous), EC 3.5.4.17, 3.5.4.18
   ATP + H+ + H2O → ITP + Ammonium  (cytosol)
   Genes: none (spontaneous)

56. Adentylate kinase (ITP)
   AMP + ITP ⇌ ADP + IDP  (cytosol)
   Genes: adk

57. Nucleoside-triphosphatase (ITP), EC 3.6.1, 3.6.1.5
   H2O + ITP → H+ + IDP + Phosphate  (cytosol)
   Genes: rsgA or yjjX

58. Nucleoside triphosphate pyrophosphorylase (itp), EC 3.6.1.-, 3.6.1.8, 3.6.1.9
   H2O + ITP → H+ + IMP + Diphosphate  (cytosol)
   Genes: rdgB

59. CMP nucleosidase, EC 3.2.2.10
   CMP + H2O → Cytosine + Alpha-D-Ribose 5-phosphate  (cytosol)

60. Cytosine deaminase, EC 3.5.4.1
   Cytosine + H+ + H2O → Ammonium + Uracil  (cytosol)
   Genes: codA

61. Cytidylate kinase (CMP), EC 2.7.4.14, 2.7.4.25
   ATP + CMP ⇌ ADP + CDP  (cytosol)
   Genes: cmk

62. Nucleoside-diphosphate kinase (ATP:CDP), EC 2.7.4.6
   ATP + CDP ⇌ ADP + CTP  (cytosol)
   Genes: ndk or adk

63. Nucleoside-triphosphatase (CTP), EC 3.6.1.15, 3.6.1.5
   CTP + H2O → CDP + H+ + Phosphate  (cytosol)
   Genes: rsgA

64. Ribonucleoside-diphosphate reductase (CDP), EC 1.17.4.1
   CDP + Reduced thioredoxin → DCDP + H2O + Oxidized thioredoxin  (cytosol)
   Genes: ((nrdA and nrdB) and trxA) or ((nrdA and nrdB) and trxC)

65. Cytidylate kinase (dCMP), EC 2.7.4.13, 2.7.4.14, 2.7.4.25
   ATP + DCMP ⇌ ADP + DCDP  (cytosol)
   Genes: cmk

66. Nucleoside-diphosphate kinase (ATP:dCDP), EC 2.7.4.6
   ATP + DCDP ⇌ ADP + DCTP  (cytosol)
   Genes: adk or ndk

67. DCTP deaminase, EC 3.5.4.13
   DCTP + H+ + H2O → DUTP + Ammonium  (cytosol)
   Genes: dcd

68. DUTP diphosphatase, EC 3.6.1.-, 3.6.1.23, 3.6.1.9
   DUTP + H2O → DUMP + H+ + Diphosphate  (cytosol)
   Genes: dut or nudI

69. 5'-nucleotidase (dUMP), EC 3.1.3.5, 3.1.3.89
   DUMP + H2O → Deoxyuridine + Phosphate  (cytosol)
   Genes: yfbR or umpG or yjjG

70. Deoxyuridine kinase (ATP:Deoxyuridine), EC 2.7.1.145, 2.7.1.21
   ATP + Deoxyuridine → ADP + DUMP + H+  (cytosol)
   Genes: tdk

71. Thymidylate synthase, EC 2.1.1.45
   DUMP + 5,10-Methylenetetrahydrofolate → 7,8-Dihydrofolate + DTMP  (cytosol)
   Genes: thyA

72. DTMP kinase, EC 2.7.4.12, 2.7.4.13, 2.7.4.9
   ATP + DTMP ⇌ ADP + DTDP  (cytosol)
   Genes: tmk

73. Nucleoside-diphosphate kinase (ATP:dTDP), EC 2.7.4.6
   ATP + DTDP ⇌ ADP + DTTP  (cytosol)
   Genes: adk or ndk

74. Nucleoside triphosphate pyrophosphorylase (dttp), EC 3.6.1.19, 3.6.1.9
   DTTP + H2O → DTMP + H+ + Diphosphate  (cytosol)
   Genes: mazG or nudI

75. 5'-nucleotidase (dTMP), EC 3.1.3.35, 3.1.3.5, 3.1.3.89
   DTMP + H2O → Phosphate + Thymidine  (cytosol)
   Genes: yfbR or umpG or yjjG

76. Thymidine kinase (ATP:thymidine), EC 2.7.1.145, 2.7.1.21
   ATP + Thymidine → ADP + DTMP + H+  (cytosol)
   Genes: tdk

77. Nucleoside-diphosphate kinase (ATP:dUDP), EC 2.7.4.6
   ATP + DUDP ⇌ ADP + DUTP  (cytosol)
   Genes: ndk or adk

78. Nucleoside triphosphate pyrophosphorylase (dctp), EC 3.6.1.12, 3.6.1.65, 3.6.1.9
   DCTP + H2O → DCMP + H+ + Diphosphate  (cytosol)
   Genes: mazG or nudI or nudG

79. 5'-nucleotidase (dCMP), EC 3.1.3.5, 3.1.3.89
   DCMP + H2O → Deoxycytidine + Phosphate  (cytosol)
   Genes: umpG or yfbR

80. Deoxycytidine deaminase, EC 3.5.4.5
   Deoxycytidine + H+ + H2O → Deoxyuridine + Ammonium  (cytosol)
   Genes: cdd

81. Ribonucleoside-diphosphate reductase (CDP) (glutaredoxin)
   CDP + Glutaredoxin (reduced) → DCDP + Glutaredoxin (oxidized) + H2O  (cytosol)
   Genes: (grxA and (nrdE and nrdF)) or (grxC and (nrdE and nrdF)) or (grxD and (nrdE and nrdF)) or (grxB and (nrdE and nrdF))

82. Nucleoside triphosphate pyrophosphorylase (ctp), EC 3.6.1.65, 3.6.1.8, 3.6.1.9
   CTP + H2O → CMP + H+ + Diphosphate  (cytosol)
   Genes: nudG or mazG

83. Ribonucleoside-triphosphate reductase (CTP) (flavodoxin)
   CTP + 2 Flavodoxin reduced + 2 H+ → DCTP + 2 Flavodoxin semi oxidized + H2O  (cytosol)
   Genes: (fldA and fpr and nrdD and nrdG) or (fldB and fpr and nrdD and nrdG) or (fldA and nrdD) or (fldB and nrdD)

84. Gp4G hydrolase
   P1,P4-Bis(5'-guanosyl) tetraphosphate + H2O → 2 GDP + 2 H+  (cytosol)
   Genes: apaH

85. GTP amine hydrolysis (spontaneous)
   GTP + H+ + H2O → Ammonium + XTP  (cytosol)
   Genes: none (spontaneous)

86. Nucleoside-triphosphatase (XTP), EC 3.6.1
   H2O + XTP → H+ + Phosphate + XDP  (cytosol)
   Genes: yjjX

87. Nucleoside triphosphate pyrophosphorylase (xtp), EC 3.6.1.-, 3.6.1.66
   H2O + XTP → H+ + Diphosphate + Xanthosine 5'-phosphate  (cytosol)
   Genes: rdgB

88. Guanylate cyclase, EC 4.6.1.1, 4.6.1.2
   GTP → 3',5'-Cyclic GMP + Diphosphate  (cytosol)

89. 3',5'-cyclic-nucleotide phosphodiesterase, EC 3.1.4.17, 3.1.4.35
   3',5'-Cyclic GMP + H2O → GMP + H+  (cytosol)
   Genes: dosP

90. Nucleoside-diphosphate kinase (ATP:GDP), EC 2.7.4.6
   ATP + GDP ⇌ ADP + GTP  (cytosol)
   Genes: adk or ndk

91. Nucleoside-diphosphate kinase (ATP:UDP), EC 2.7.4.6
   ATP + UDP ⇌ ADP + UTP  (cytosol)
   Genes: adk or ndk

92. Nucleoside triphosphate pyrophosphorylase (utp), EC 3.6.1.8, 3.6.1.9
   H2O + UTP → H+ + Diphosphate + UMP  (cytosol)
   Genes: mazG

93. Ribonucleoside-triphosphate reductase (UTP) (flavodoxin)
   2 Flavodoxin reduced + 2 H+ + UTP → DUTP + 2 Flavodoxin semi oxidized + H2O  (cytosol)
   Genes: (fldA and fpr and nrdD and nrdG) or (fldB and fpr and nrdD and nrdG) or (fldA and nrdD) or (fldB and nrdD)

94. Nicotinate-nucleotide adenylyltransferase, EC 2.7.7.1, 2.7.7.18
   ATP + H+ + Nicotinate D-ribonucleotide ⇌ Deamino-NAD+ + Diphosphate  (cytosol)
   Genes: nadD

95. 5'-nucleotidase (XMP), EC 3.1.3.5
   H2O + Xanthosine 5'-phosphate → Phosphate + Xanthosine  (periplasm)
   Genes: ushA or aphA

96. 5'-nucleotidase (IMP), EC 3.1.3.5, 3.1.3.99
   H2O + IMP → Inosine + Phosphate  (periplasm)
   Genes: ushA or aphA

97. 5'-nucleotidase (dIMP) (periplasm)
   DIMP + H2O → Deoxyinosine + Phosphate  (periplasm)
   Genes: ushA or aphA

98. 5'-nucleotidase (dUMP), EC 3.1.3.5, 3.1.3.89
   DUMP + H2O → Deoxyuridine + Phosphate  (periplasm)
   Genes: ushA or aphA

99. 5'-nucleotidase (UMP), EC 3.1.3.5
   H2O + UMP → Phosphate + Uridine  (periplasm)
   Genes: ushA or aphA

100. 5'-nucleotidase (dCMP), EC 3.1.3.5, 3.1.3.89
   DCMP + H2O → Deoxycytidine + Phosphate  (periplasm)
   Genes: ushA or aphA

101. 5'-nucleotidase (CMP), EC 3.1.3.5, 3.1.3.91
   CMP + H2O → Cytidine + Phosphate  (cytosol)
   Genes: umpG

102. Cytidine deaminase, EC 3.5.4.5
   Cytidine + H+ + H2O → Ammonium + Uridine  (cytosol)
   Genes: cdd

103. Cytidine kinase (GTP), EC 2.7.1.213, 2.7.1.48
   Cytidine + GTP → CMP + GDP + H+  (cytosol)
   Genes: udk

104. 5'-nucleotidase (CMP), EC 3.1.3.5, 3.1.3.91
   CMP + H2O → Cytidine + Phosphate  (periplasm)
   Genes: ushA or aphA

105. 5'-nucleotidase (dTMP), EC 3.1.3.35, 3.1.3.5, 3.1.3.89
   DTMP + H2O → Phosphate + Thymidine  (periplasm)
   Genes: ushA or aphA

106. 5'-nucleotidase (dAMP), EC 3.1.3.5, 3.1.3.89
   DAMP + H2O → Deoxyadenosine + Phosphate  (periplasm)
   Genes: ushA or aphA

107. 5'-nucleotidase (AMP), EC 3.1.3.5
   AMP + H2O → Adenosine + Phosphate  (cytosol)
   Genes: umpG

108. Adenosine deaminase, EC 3.5.4.4
   Adenosine + H+ + H2O → Inosine + Ammonium  (cytosol)
   Genes: add

109. Adenosine kinase, EC 2.7.1.20, 2.7.1.74
   Adenosine + ATP → ADP + AMP + H+  (cytosol)
   Genes: adk

110. 5'-nucleotidase (AMP), EC 3.1.3.5
   AMP + H2O → Adenosine + Phosphate  (periplasm)
   Genes: ushA or aphA

111. 5'-nucleotidase (dGMP), EC 3.1.3.5, 3.1.3.89
   DGMP + H2O → Deoxyguanosine + Phosphate  (periplasm)
   Genes: ushA or aphA

112. 5'-nucleotidase (GMP), EC 3.1.3.5
   GMP + H2O → Guanosine + Phosphate  (periplasm)
   Genes: ushA or aphA

113. Nucleoside-triphosphatase (ATP), EC 3.6.1.15, 3.6.1.3, 3.6.1.5
   ATP + H2O → ADP + H+ + Phosphate  (cytosol)
   Genes: hscC or rsgA

114. Nucleoside-triphosphatase (GTP), EC 3.6.1.15, 3.6.1.5, 3.6.5.1
   GTP + H2O → GDP + H+ + Phosphate  (cytosol)
   Genes: rsgA

115. Nucleoside-triphosphatase (GTP) (periplasm), EC 3.6.1.15, 3.6.1.5, 3.6.5.1
   GTP + H2O → GDP + H+ + Phosphate  (periplasm)
   Genes: appA

116. Nucleoside triphosphate pyrophosphorylase (gtp), EC 3.6.1.-, 3.6.1.8, 3.6.1.9
   GTP + H2O → GMP + H+ + Diphosphate  (cytosol)
   Genes: mutT or mazG

117. Nucleoside triphosphate pyrophosphorylase (atp), EC 3.6.1.8, 3.6.1.9
   ATP + H2O → AMP + H+ + Diphosphate  (cytosol)
   Genes: mazG

118. Nucleoside triphosphate tripolyhydrolase
   GTP + H2O → Guanosine + Inorganic triphosphate  (cytosol)
   Genes: dgt

119. Ribonucleoside-diphosphate reductase (ADP), EC 1.17.4.1
   ADP + Reduced thioredoxin → DADP + H2O + Oxidized thioredoxin  (cytosol)
   Genes: ((nrdA and nrdB) and trxC) or ((nrdA and nrdB) and trxA)

120. Deoxyadenylate kinase, EC 2.7.4.11, 2.7.4.13, 2.7.4.3
   ATP + DAMP ⇌ ADP + DADP  (cytosol)
   Genes: adk

121. Nucleoside-diphosphate kinase (ATP:dADP), EC 2.7.4.6
   ATP + DADP ⇌ ADP + DATP  (cytosol)
   Genes: adk or ndk

122. DATP amine hydrolysis (spontaneous)
   DATP + H+ + H2O → DITP + Ammonium  (cytosol)
   Genes: none (spontaneous)

123. Nucleoside-triphosphatase (dITP)
   DITP + H2O → DIDP + H+ + Phosphate  (cytosol)
   Genes: yjjX

124. Nucleoside triphosphate pyrophosphorylase (ditp), EC 3.6.1.-, 3.6.1.66
   DITP + H2O → DIMP + H+ + Diphosphate  (cytosol)
   Genes: rdgB

125. 5'-nucleotidase (dIMP)
   DIMP + H2O → Deoxyinosine + Phosphate  (cytosol)
   Genes: yfbR or umpG

126. Nucleoside triphosphate pyrophosphorylase (datp), EC 3.6.1.19, 3.6.1.9
   DATP + H2O → DAMP + H+ + Diphosphate  (cytosol)
   Genes: mazG or nudB

127. 5'-nucleotidase (dAMP), EC 3.1.3.5, 3.1.3.89
   DAMP + H2O → Deoxyadenosine + Phosphate  (cytosol)
   Genes: yfbR or umpG

128. Deoxyadenosine deaminase, EC 3.5.4.4
   Deoxyadenosine + H+ + H2O → Deoxyinosine + Ammonium  (cytosol)
   Genes: add

129. Ribonucleoside-diphosphate reductase (ADP) (glutaredoxin)
   ADP + Glutaredoxin (reduced) → DADP + Glutaredoxin (oxidized) + H2O  (cytosol)
   Genes: (grxB and (nrdE and nrdF)) or (grxC and (nrdE and nrdF)) or (grxD and (nrdE and nrdF)) or (grxA and (nrdE and nrdF))

130. Ribonucleoside-diphosphate reductase (GDP), EC 1.17.4.1
   GDP + Reduced thioredoxin → DGDP + H2O + Oxidized thioredoxin  (cytosol)
   Genes: ((nrdA and nrdB) and trxA) or ((nrdA and nrdB) and trxC)

131. Deoxyguanylate kinase (dGMP:ATP), EC 2.7.4.12, 2.7.4.13, 2.7.4.8
   ATP + DGMP ⇌ ADP + DGDP  (cytosol)
   Genes: gmk

132. Nucleoside-diphosphate kinase (ATP:dGDP), EC 2.7.4.6
   ATP + DGDP ⇌ ADP + DGTP  (cytosol)
   Genes: adk or ndk

133. Nucleoside triphosphate pyrophosphorylase (dgtp), EC 3.6.1.-, 3.6.1.19, 3.6.1.9
   DGTP + H2O → DGMP + H+ + Diphosphate  (cytosol)
   Genes: mutT or mazG

134. 5'-nucleotidase (dGMP), EC 3.1.3.5, 3.1.3.89
   DGMP + H2O → Deoxyguanosine + Phosphate  (cytosol)
   Genes: yfbR or umpG

135. Nucleoside triphosphate tripolyhydrolase, EC 3.1.5.1
   DGTP + H2O → Deoxyguanosine + Inorganic triphosphate  (cytosol)
   Genes: dgt

136. Ribonucleoside-diphosphate reductase (GDP) (glutaredoxin)
   GDP + Glutaredoxin (reduced) → DGDP + Glutaredoxin (oxidized) + H2O  (cytosol)
   Genes: (grxA and (nrdE and nrdF)) or (grxC and (nrdE and nrdF)) or (grxB and (nrdE and nrdF)) or (grxD and (nrdE and nrdF))

137. Ribonucleoside-diphosphate reductase (UDP), EC 1.17.4.1
   Reduced thioredoxin + UDP → DUDP + H2O + Oxidized thioredoxin  (cytosol)
   Genes: ((nrdA and nrdB) and trxA) or ((nrdA and nrdB) and trxC)

138. Ribonucleoside-diphosphate reductase (UDP) (glutaredoxin)
   Glutaredoxin (reduced) + UDP → DUDP + Glutaredoxin (oxidized) + H2O  (cytosol)
   Genes: (grxA and (nrdE and nrdF)) or (grxB and (nrdE and nrdF)) or (grxC and (nrdE and nrdF)) or (grxD and (nrdE and nrdF))

139. Ribonucleoside-triphosphate reductase (ATP) (flavodoxin)
   ATP + 2 Flavodoxin reduced + 2 H+ → DATP + 2 Flavodoxin semi oxidized + H2O  (cytosol)
   Genes: (fldA and fpr and nrdD and nrdG) or (fldB and fpr and nrdD and nrdG) or (fldA and nrdD) or (fldB and nrdD)

140. Ribonucleoside-triphosphate reductase (GTP) (flavodoxin)
   2 Flavodoxin reduced + GTP + 2 H+ → DGTP + 2 Flavodoxin semi oxidized + H2O  (cytosol)
   Genes: (fldA and fpr and nrdD and nrdG) or (fldB and fpr and nrdD and nrdG) or (fldA and nrdD) or (fldB and nrdD)